A KEGG organism pathway
Organism: Streptomyces rubrolavendulae (Prokaryotes > Bacteria > Actinomycetota > Streptomyces)
Genes are placed on KEGG's reference pathway by orthology. The organism may not use every step.

Reaction sequence 1
1) ADP => dADP. dADP + Thioredoxin disulfide + H2O <=> Thioredoxin + ADP (R02017, EC 1.17.4.1). Catalysed by ribonucleoside-diphosphate reductase alpha chain: nrdZ (A4G23_03842), nrdJ (A4G23_04312); ribonucleoside-diphosphate reductase beta chain: nrdB (A4G23_03841).
2) dADP <=> dATP. ATP + dADP <=> ADP + dATP (R01137, EC 2.7.4.6). Catalysed by nucleoside-diphosphate kinase: ndkA (A4G23_01690).
3) New starting compound: GDP => dGDP. dGDP + Thioredoxin disulfide + H2O <=> GDP + Thioredoxin (R02019, EC 1.17.4.1). Catalysed by ribonucleoside-diphosphate reductase alpha chain: nrdZ, nrdJ; ribonucleoside-diphosphate reductase beta chain: nrdB.
4) dGDP <=> dGTP. ATP + dGDP <=> ADP + dGTP (R01857, EC 2.7.4.6). Catalysed by nucleoside-diphosphate kinase: ndkA.
5) New starting compound: CDP => dCDP. dCDP + Thioredoxin disulfide + H2O <=> Thioredoxin + CDP (R02024, EC 1.17.4.1). Catalysed by ribonucleoside-diphosphate reductase alpha chain: nrdZ, nrdJ; ribonucleoside-diphosphate reductase beta chain: nrdB.
6) dCDP <=> dCTP. ATP + dCDP <=> ADP + dCTP (R02326, EC 2.7.4.6). Catalysed by nucleoside-diphosphate kinase: ndkA.
7) New starting compound: UDP <=> dUDP. dUDP + Thioredoxin disulfide + H2O <=> Thioredoxin + UDP (R02018, EC 1.17.4.1). Catalysed by ribonucleoside-diphosphate reductase alpha chain: nrdZ, nrdJ; ribonucleoside-diphosphate reductase beta chain: nrdB.
8) dUDP <=> dUTP. ATP + dUDP <=> ADP + dUTP (R02331, EC 2.7.4.6). Catalysed by nucleoside-diphosphate kinase: ndkA.

Reaction sequence 2
1) UDP <=> dUDP. Reaction R02018 (nrdZ, nrdJ, nrdB), as in step 7 of reaction sequence 1.
2) dUDP <=> dUTP. Reaction R02331 (ndkA), as in step 8 of reaction sequence 1.
3) dUTP => dUMP. dUTP + H2O <=> dUMP + Diphosphate (R02100, EC 3.6.1.23). Catalysed by dUTP diphosphatase: dut (A4G23_04360).
4) dUMP => dTMP. 5,10-Methylenetetrahydrofolate + dUMP + NADPH + H+ <=> Tetrahydrofolate + dTMP + NADP+ (R06613, EC 2.1.1.148). Catalysed by thymidylate synthase (FAD): thyX (A4G23_04257).
5) dTMP => dTDP. ATP + dTMP <=> ADP + dTDP (R02094, EC 2.7.4.9). Catalysed by dTMP kinase: tmk (A4G23_03043).
6) dTDP <=> dTTP. ATP + dTDP <=> ADP + dTTP (R02093, EC 2.7.4.6). Catalysed by nucleoside-diphosphate kinase: ndkA.

Reaction sequence 3
1) IMP => Xanthosine 5'-phosphate. IMP + NAD+ + H2O <=> Xanthosine 5'-phosphate + NADH + H+ (R01130, EC 1.1.1.205). Catalysed by IMP dehydrogenase: guaB_2 (A4G23_03443), A4G23_03444.
2) Xanthosine 5'-phosphate => GMP. ATP + Xanthosine 5'-phosphate + Ammonia <=> AMP + Diphosphate + GMP (R01230, EC 6.3.5.2). Catalysed by GMP synthase (glutamine-hydrolysing): guaA (A4G23_03461). Alternatively: ATP + Xanthosine 5'-phosphate + L-Glutamine + H2O <=> AMP + Diphosphate + GMP + L-Glutamate (R01231, EC 6.3.5.2). Catalysed by GMP synthase (glutamine-hydrolysing): guaA.
3) GMP <=> GDP. ATP + GMP <=> ADP + GDP (R00332, EC 2.7.4.8). Catalysed by guanylate kinase: gmk (A4G23_00723).
4) GDP <=> GTP. ATP + GDP <=> ADP + GTP (R00330, EC 2.7.4.6). Catalysed by nucleoside-diphosphate kinase: ndkA.

Reaction sequence 4
1) UMP <=> UDP. ATP + UMP <=> ADP + UDP (R00158, EC 2.7.4.22). Catalysed by uridylate kinase: pyrH (A4G23_04170).
2) UDP <=> UTP. ATP + UDP <=> ADP + UTP (R00156, EC 2.7.4.6). Catalysed by nucleoside-diphosphate kinase: ndkA.
3) UTP => CTP. ATP + UTP + Ammonia <=> ADP + Orthophosphate + CTP (R00571, EC 6.3.4.2). Catalysed by CTP synthase: pyrG (A4G23_01003). Alternatively: ATP + UTP + L-Glutamine + H2O <=> ADP + Orthophosphate + CTP + L-Glutamate (R00573, EC 6.3.4.2). Catalysed by CTP synthase: pyrG.
4) CTP <=> CDP. ATP + CDP <=> ADP + CTP (R00570, EC 2.7.4.6). Catalysed by nucleoside-diphosphate kinase: ndkA.

Reaction sequence 5 (genes listed for only part of it)
1) AMP => IMP. Reaction R00181. No gene is listed for this step.
2) IMP => Inosine. IMP + H2O <=> Inosine + Orthophosphate (R01126, EC 3.1.3.5). Catalysed by 5'-nucleotidase: yhcR (A4G23_02539); 5'-nucleotidase: nagD (A4G23_01897).
3) From the substrate of step 1: AMP => Adenosine. AMP + H2O <=> Adenosine + Orthophosphate (R00183, EC 3.1.3.5). Catalysed by 5'-nucleotidase: yhcR; 5'-nucleotidase: nagD.
4) Adenosine => Inosine. Adenosine + H2O <=> Inosine + Ammonia (R01560, EC 3.5.4.4). Catalysed by adenosine deaminase: add2_1 (A4G23_03311), A4G23_03575, A4G23_04934; purine-nucleoside/S-methyl-5'-thioadenosine phosphorylase / adenosine deaminase: yfiH (A4G23_01270).
5) Inosine <=> Hypoxanthine. Inosine + Orthophosphate <=> Hypoxanthine + alpha-D-Ribose 1-phosphate (R01863, EC 2.4.2.1). Catalysed by purine-nucleoside phosphorylase: punA (A4G23_03604); purine-nucleoside/S-methyl-5'-thioadenosine phosphorylase / adenosine deaminase: yfiH.
6) Hypoxanthine => Xanthine. Hypoxanthine + NAD+ + H2O <=> Xanthine + NADH + H+ (R01768, EC 1.17.1.4). Catalysed by xanthine dehydrogenase YagR molybdenum-binding subunit: xdhA (A4G23_04759); xanthine dehydrogenase YagS FAD-binding subunit: hcrB (A4G23_04758); xanthine dehydrogenase YagT iron-sulfur-binding subunit: cutS (A4G23_04757).
7) Xanthine => Urate. Xanthine + NAD+ + H2O <=> Urate + NADH + H+ (R02103, EC 1.17.1.4). Catalysed by xanthine dehydrogenase YagR molybdenum-binding subunit: xdhA; xanthine dehydrogenase YagS FAD-binding subunit: hcrB; xanthine dehydrogenase YagT iron-sulfur-binding subunit: cutS.

Reaction sequence 6
1) IMP => N6-(1,2-Dicarboxyethyl)-AMP. GTP + IMP + L-Aspartate <=> GDP + Orthophosphate + N6-(1,2-Dicarboxyethyl)-AMP (R01135, EC 6.3.4.4). Catalysed by adenylosuccinate synthase: purA (A4G23_02966).
2) N6-(1,2-Dicarboxyethyl)-AMP => AMP. N6-(1,2-Dicarboxyethyl)-AMP <=> Fumarate + AMP (R01083, EC 4.3.2.2). Catalysed by adenylosuccinate lyase: purB (A4G23_00566).
3) AMP <=> ADP. ATP + AMP <=> 2 ADP (R00127, EC 2.7.4.3). Catalysed by adenylate kinase: adk (A4G23_03389).
4) ADP <=> ATP. ATP + NDP <=> ADP + Nucleoside triphosphate (R00331, EC 2.7.4.6). Catalysed by nucleoside-diphosphate kinase: ndkA.

Reaction sequence 7 (genes listed for only part of it)
1) GMP => Guanosine. GMP + H2O <=> Guanosine + Orthophosphate (R01227, EC 3.1.3.5). Catalysed by 5'-nucleotidase: yhcR; 5'-nucleotidase: nagD.
2) Guanosine <=> Guanine. Guanosine + Orthophosphate <=> Guanine + alpha-D-Ribose 1-phosphate (R02147, EC 2.4.2.1). Catalysed by purine-nucleoside phosphorylase: punA; purine-nucleoside/S-methyl-5'-thioadenosine phosphorylase / adenosine deaminase: yfiH.
3) Guanine => Xanthine. Reaction R01676. No gene is listed for this step.
4) Xanthine => Urate. Reaction R02103 (xdhA, hcrB, cutS), as in step 7 of reaction sequence 5.

Further reactions
  Adenine <=> AMP. AMP + Diphosphate <=> Adenine + 5-Phospho-alpha-D-ribose 1-diphosphate (R00190, EC 2.4.2.7). Catalysed by adenine phosphoribosyltransferase: apt (A4G23_00758).
  Adenine => Hypoxanthine. Adenine + H2O <=> Hypoxanthine + Ammonia (R01244, EC 3.5.4.2). Catalysed by adenine deaminase: A4G23_01613.
  Hypoxanthine => IMP. IMP + Diphosphate <=> Hypoxanthine + 5-Phospho-alpha-D-ribose 1-diphosphate (R01132, EC 2.4.2.8). Catalysed by hypoxanthine phosphoribosyltransferase: hpt (A4G23_03100).
  GMP => IMP. IMP + Ammonia + NADP+ <=> GMP + NADPH + H+ (R01134, EC 1.7.1.7). Catalysed by GMP reductase: guaB_1 (A4G23_00713).
  dGTP => Deoxyguanosine. dGTP + H2O <=> Deoxyguanosine + Triphosphate (R01856, EC 3.1.5.1). Catalysed by dGTPase: dgt (A4G23_01570).
  dGMP => Deoxyguanosine. dGMP + H2O <=> Deoxyguanosine + Orthophosphate (R01968, EC 3.1.3.5). Catalysed by 5'-nucleotidase: yhcR; 5'-nucleotidase: nagD.
  Deoxyguanosine <=> Guanine. Deoxyguanosine + Orthophosphate <=> Guanine + 2-Deoxy-D-ribose 1-phosphate (R01969, EC 2.4.2.1). Catalysed by purine-nucleoside phosphorylase: punA.
  Guanine => GMP. GMP + Diphosphate <=> Guanine + 5-Phospho-alpha-D-ribose 1-diphosphate (R01229, EC 2.4.2.8). Catalysed by hypoxanthine phosphoribosyltransferase: hpt.
  dGMP <=> dGDP. ATP + dGMP <=> ADP + dGDP (R02090, EC 2.7.4.8). Catalysed by guanylate kinase: gmk.
  Cytosine => Uracil. Cytosine + H2O <=> Uracil + Ammonia (R00974, EC 3.5.4.1). Catalysed by cytosine/creatinine deaminase: atzC (A4G23_03302).
  Uracil => UMP. UMP + Diphosphate <=> Uracil + 5-Phospho-alpha-D-ribose 1-diphosphate (R00966, EC 2.4.2.9). Catalysed by uracil phosphoribosyltransferase: upp_1 (A4G23_02843), upp_2 (A4G23_04731); pyrimidine operon attenuation protein / uracil phosphoribosyltransferase: pyrR (A4G23_00732).
  UMP => Uridine. UMP + H2O <=> Uridine + Orthophosphate (R00963, EC 3.1.3.5). Catalysed by 5'-nucleotidase: yhcR; 5'-nucleotidase: nagD.
  Uridine => UMP. ATP + Uridine <=> ADP + UMP (R00964, EC 2.7.1.48). Catalysed by uridine kinase: A4G23_03583.
  Uridine => UMP. GTP + Uridine <=> GDP + UMP (R00968, EC 2.7.1.48). Catalysed by uridine kinase: A4G23_03583.
  Uridine => Uracil. Uridine + H2O <=> Uracil + D-Ribose (R01080, EC 3.2.2.3). Catalysed by inosine/uridine nucleosidase: rihA (A4G23_05308).
  CMP => Cytidine. CMP + H2O <=> Cytidine + Orthophosphate (R00511, EC 3.1.3.5). Catalysed by 5'-nucleotidase: yhcR; 5'-nucleotidase: nagD.
  Cytidine => CMP. ATP + Cytidine <=> ADP + CMP (R00513, EC 2.7.1.48). Catalysed by uridine kinase: A4G23_03583.
  CMP <=> CDP. ATP + CMP <=> ADP + CDP (R00512, EC 2.7.4.25). Catalysed by CMP/dCMP kinase: cmk (A4G23_00989).
  Cytidine => CMP. GTP + Cytidine <=> GDP + CMP (R00517, EC 2.7.1.48). Catalysed by uridine kinase: A4G23_03583.
  Cytidine => Uridine. Cytidine + H2O <=> Uridine + Ammonia (R01878, EC 3.5.4.5). Catalysed by cytidine deaminase: cdd (A4G23_03567).
  dUMP => dUDP. ATP + dUMP <=> ADP + dUDP (R02098, EC 2.7.4.9). Catalysed by dTMP kinase: tmk.
  dUMP => Deoxyuridine. dUMP + H2O <=> Deoxyuridine + Orthophosphate (R02102, EC 3.1.3.5). Catalysed by 5'-nucleotidase: yhcR; 5'-nucleotidase: nagD.
  Deoxyuridine => dUMP. ATP + Deoxyuridine <=> ADP + dUMP (R02099, EC 2.7.1.21). Catalysed by thymidine kinase: tdk (A4G23_04345).
  dCMP => Deoxycytidine. dCMP + H2O <=> Deoxycytidine + Orthophosphate (R01664, EC 3.1.3.5). Catalysed by 5'-nucleotidase: yhcR; 5'-nucleotidase: nagD.
  dCMP <=> dCDP. ATP + dCMP <=> ADP + dCDP (R01665, EC 2.7.4.25). Catalysed by CMP/dCMP kinase: cmk.
  Deoxycytidine => Deoxyuridine. Deoxycytidine + H2O <=> Deoxyuridine + Ammonia (R02485, EC 3.5.4.5). Catalysed by cytidine deaminase: cdd.
  dCTP => dUTP. dCTP + H2O <=> dUTP + Ammonia (R02325, EC 3.5.4.13). Catalysed by dCTP deaminase: dcd (A4G23_02926).
  dTMP => Thymidine. dTMP + H2O <=> Thymidine + Orthophosphate (R01569, EC 3.1.3.5). Catalysed by 5'-nucleotidase: yhcR; 5'-nucleotidase: nagD.
  Thymidine => dTMP. ATP + Thymidine <=> ADP + dTMP (R01567, EC 2.7.1.21). Catalysed by thymidine kinase: tdk.
  Thymidine <=> Thymine. Thymidine + Orthophosphate <=> Thymine + 2-Deoxy-D-ribose 1-phosphate (R01570, EC 2.4.2.4). Catalysed by thymidine phosphorylase: pdp (A4G23_03568).
  dTTP => dTMP. dTTP + H2O <=> dTMP + Diphosphate (R11323, EC 3.6.1.-). Catalysed by nucleoside triphosphate pyrophosphatase: maf (A4G23_03614).
  Inosine => Hypoxanthine. Inosine + H2O <=> Hypoxanthine + D-Ribose (R01770, EC 3.2.2.2). Catalysed by inosine/uridine nucleosidase: rihA.
  Adenosine <=> Adenine. Adenosine + Orthophosphate <=> Adenine + alpha-D-Ribose 1-phosphate (R01561, EC 2.4.2.1). Catalysed by purine-nucleoside phosphorylase: punA; purine-nucleoside/S-methyl-5'-thioadenosine phosphorylase / adenosine deaminase: yfiH.
  Xanthine => Xanthosine 5'-phosphate. Xanthosine 5'-phosphate + Diphosphate <=> Xanthine + 5-Phospho-alpha-D-ribose 1-diphosphate (R02142, EC 2.4.2.8). Catalysed by hypoxanthine phosphoribosyltransferase: hpt.
  Xanthosine 5'-phosphate => Xanthosine. Xanthosine 5'-phosphate + H2O <=> Xanthosine + Orthophosphate (R02719, EC 3.1.3.5). Catalysed by 5'-nucleotidase: yhcR; 5'-nucleotidase: nagD.
  Xanthosine <=> Xanthine. Xanthosine + Orthophosphate <=> Xanthine + alpha-D-Ribose 1-phosphate (R02297, EC 2.4.2.1). Catalysed by purine-nucleoside phosphorylase: punA.
  UTP => UMP. UTP + H2O <=> UMP + Diphosphate (R00662, EC 3.6.1.-). Catalysed by nucleoside triphosphate pyrophosphatase: maf.
  CTP => CMP. CTP + H2O <=> CMP + Diphosphate (R00515, EC 3.6.1.-). Catalysed by nucleoside triphosphate pyrophosphatase: maf.
  XTP => Xanthosine 5'-phosphate. XTP + H2O <=> Xanthosine 5'-phosphate + Diphosphate (R02720, EC 3.6.1.66). Catalysed by XTP/dITP diphosphohydrolase: rdgB (A4G23_01920).
  dIDP <=> dITP. ATP + dIDP <=> ADP + dITP (R03530, EC 2.7.4.6). Catalysed by nucleoside-diphosphate kinase: ndkA.
  dITP => 2'-Deoxyinosine 5'-phosphate. dITP + H2O <=> 2'-Deoxyinosine 5'-phosphate + Diphosphate (R03531, EC 3.6.1.66). Catalysed by XTP/dITP diphosphohydrolase: rdgB.
  2'-Deoxyinosine 5'-phosphate => Deoxyinosine. 2'-Deoxyinosine 5'-phosphate + H2O <=> Deoxyinosine + Orthophosphate (R12958, EC 3.1.3.5). Catalysed by 5'-nucleotidase: yhcR; 5'-nucleotidase: nagD.
  Deoxyinosine <=> Hypoxanthine. Deoxyinosine + Orthophosphate <=> Hypoxanthine + 2-Deoxy-D-ribose 1-phosphate (R02748, EC 2.4.2.1). Catalysed by purine-nucleoside phosphorylase: punA.
  IDP <=> ITP. ATP + IDP <=> ADP + ITP (R00722, EC 2.7.4.6). Catalysed by nucleoside-diphosphate kinase: ndkA.
  dAMP <=> dADP. ATP + dAMP <=> ADP + dADP (R01547, EC 2.7.4.3). Catalysed by adenylate kinase: adk.
  dAMP => Deoxyadenosine. dAMP + H2O <=> Deoxyadenosine + Orthophosphate (R02088, EC 3.1.3.5). Catalysed by 5'-nucleotidase: yhcR; 5'-nucleotidase: nagD.
  Deoxyadenosine => Deoxyinosine. Deoxyadenosine + H2O <=> Deoxyinosine + Ammonia (R02556, EC 3.5.4.4). Catalysed by adenosine deaminase: add2_1, A4G23_03575, A4G23_04934.
  Deoxyadenosine <=> Adenine. Deoxyadenosine + Orthophosphate <=> Adenine + 2-Deoxy-D-ribose 1-phosphate (R02557, EC 2.4.2.1). Catalysed by purine-nucleoside phosphorylase: punA.

The pathway described above: Nucleotide metabolism - Streptomyces rubrolavendulae
KEGG pathway srn01232
Class: Pathway map

Modules complete in this genome
  Adenine ribonucleotide biosynthesis, IMP => ADP,ATP (M00049)
  Guanine ribonucleotide biosynthesis, IMP => GDP,GTP (M00050)
  Pyrimidine ribonucleotide biosynthesis, UMP => UDP/UTP,CDP/CTP (M00052)
  Deoxyribonucleotide biosynthesis, ADP/GDP/CDP/UDP => dATP/dGTP/dCTP/dUTP (M00053)
  Pyrimidine deoxyribonucleotide biosynthesis, UDP => dTTP (M00938)
  Adenine ribonucleotide degradation, AMP => Urate (M00958)
